outputB (diCenzo-GC/Tn-Core): genome-scale metabolic model of an organism or community that the file does not name
File outputB.mat in the GitHub repository diCenzo-GC/Tn-Core.

The model has 591 reactions, 586 metabolites and 522 genes. Metabolites by compartment: cytosol 561, extracellular space 25.
The model file names no subsystems; reactions are grouped by the subsystem or pathway that their identifiers have in BiGG, VMH, KEGG or MetaCyc, so a group may be only a fragment of its pathway.

Subsystems (reactions, genes):
- Reactions with no subsystem: 97, 164
- Purine metabolism: 38, 26
- Fatty acid biosynthesis: 30, 11
- Transport: 29, 53
- Pyrimidine metabolism: 29, 19
- Porphyrin and chlorophyll metabolism: 25, 22
- Exchange and demand reactions: 23, 0
- Aminoacyl-tRNA biosynthesis: 21, 22
- Lipopolysaccharide biosynthesis: 18, 8
- Phenylalanine, tyrosine and tryptophan biosynthesis: 18, 16
- Glycine, serine and threonine metabolism: 17, 17
- Glycolysis / Gluconeogenesis: 16, 16
- Arginine and proline metabolism: 13, 9
- Citrate cycle (TCA cycle): 12, 10
- Terpenoid backbone biosynthesis: 12, 6
- Folate biosynthesis: 12, 8
- Alanine, aspartate and glutamate metabolism: 10, 13
- Nicotinate and nicotinamide metabolism: 10, 12
- Pentose phosphate pathway: 10, 10
- Pantothenate and CoA biosynthesis: 10, 7
- Histidine metabolism: 10, 12
- Valine, leucine and isoleucine biosynthesis: 9, 6
- Riboflavin metabolism: 9, 6
- Ubiquinone and other terpenoid-quinone biosynthesis: 9, 6
- Lysine biosynthesis: 8, 7
- Cysteine and methionine metabolism: 8, 7
- Glyoxylate and dicarboxylate metabolism: 8, 8
- One carbon pool by folate: 7, 4
- Vitamin B6 metabolism: 6, 5
- Amino sugar and nucleotide sugar metabolism: 5, 4
- Streptomycin biosynthesis: 5, 5
- Valine, leucine and isoleucine degradation: 4, 2
- Glutathione metabolism: 4, 5
- D-Glutamine and D-glutamate metabolism: 3, 3
- beta-Alanine metabolism: 3, 3
- Peptidoglycan biosynthesis: 3, 3
- Sulfur metabolism: 3, 3
- Thiamine metabolism: 2, 2
- D-Alanine metabolism: 2, 2
- Glycerophospholipid metabolism: 2, 1
- Glycerolipid metabolism: 2, 2
- Butirosin and neomycin biosynthesis: 2, 1
- Biotin metabolism: 2, 1
- (aminomethyl)phosphonate degradation: 2, 2
- Lipid A-core biosynthesis (E. coli K-12): 2, 0
- Pyruvate metabolism: 1, 1
- pentose phosphate pathway (oxidative branch) I: 1, 1
- Methane metabolism: 1, 1
- superpathway of chorismate metabolism: 1, 1
- Propanoate metabolism: 1, 1
- superpathway of (Kdo)2-lipid A biosynthesis: 1, 1
- superpathway of phospholipid biosynthesis I (bacteria): 1, 2
- Carbon fixation in photosynthetic organisms: 1, 1
- ATP biosynthesis: 1, 10
- Inositol phosphate metabolism: 1, 1
- Nitrogen metabolism: 1, 1
- L-lysine biosynthesis I: 1, 1
- superpathway of histidine, purine, and pyrimidine biosynthesis: 1, 1
- Benzoate degradation: 1, 1
- Galactose metabolism: 1, 1
- Pentose and glucuronate interconversions: 1, 1
- Phenylalanine metabolism: 1, 2
- Fatty Acid Degradation: 1, 1
- Carbon fixation pathways in prokaryotes: 1, 4
- superpathway of fatty acid biosynthesis II (plant): 1, 2
- succinoglycan biosynthesis: 1, 1

Biomass reaction Bulk soil biomass reaction: 0.0001 CoA + 0.0001 NADH + 0.0001 NAD + 0.0001 NADP + 0.0001 NADPH + 0.0001 Pyridoxal phosphate + 0.0001 Mg + 0.0001 fe3 + 0.0001 Fe2+ + 0.0001 K+ + 0.0001 Zn2+ + 0.0215424 Peptidoglycan polymer (n subunits) + 0.0001 Ubiquinone-8 + 0.0001 GSH + 5.2742e-05 Spermidine + 0.0001 Mn2+ + 0.0001 Tetrahydrofolate + 0.0001 FAD + 0.0001 FADH2 + 0.0001 TPP + 0.0156535 Phosphatidylglycerol dioctadec-11-enoyl + 0.0001 5-10-Methylenetetrahydrofolate + 0.000263561 Putrescine + 0.0001 PAN + 0.0299394 Glycogen + 0.0001 Calomide + 0.0001 Co2+ + 0.0001 Folate + 0.00401373 1,2-Diacyl-sn-glycerol dioctadec-11-enoyl + 0.0001 Riboflavin + 0.052821 phosphatidylethanolamine dioctadec-11-enoyl + 0.0001 Na+ + 0.0001 BIOT + 0.0001 Holo-[carboxylase] + 0.0001 Oxidized glutathione + 0.0001 Ca2+ + 0.00872007 core oligosaccharide lipid A + 0.00330739 cardiolipin tetraoctadec-11-enoyl + 0.118167 Lecithin + 0.00409928 Ornithine lipid + 0.0580792 Poly-beta-hydroxybutyrate + 0.0302411 n subunits low molecular weight succinoglycan + 0.00756029 n subunits high molecular weight succinoglycan + 0.00109966 DNA + 0.00278716 RNA + 0.000551676 Protein => 0.0215424 Peptidoglycan polymer (n-1 subunits) + 0.0299394 glycogen(n-1) + Biomass + 0.0580792 ((R)-3-Hydroxybutanoyl)(n-2) + 0.0302411 n-1 subunits low molecular weight succinoglycan + 0.00756029 n-1 subunits high molecular weight succinoglycan